One subsystem of 1977873.0 (lanl/friendlyNets), a genome-scale metabolic model of Acinetobacter sp. ANC 3813: 5 reactions and 5 genes.
The model file names no subsystems; reactions are grouped by the subsystem or pathway that their identifiers have in BiGG, VMH, KEGG or MetaCyc, so a group may be only a fragment of its pathway.

reaction | equation | compartment | EC | gene rule | PMID
dTTP:alpha-D-glucose-1-phosphate thymidylyltransferase | Glucose-1-phosphate + TTP → PPi + dTDPglucose | cytosol | 2.7.7.24 | WP_086213277.1 | -
dTDPglucose 4,6-hydro-lyase | dTDPglucose → H2O + dTDP-4-oxo-6-deoxy-D-glucose | cytosol | 4.2.1.46 | WP_086213279.1 | -
dTDP-4-dehydro-6-deoxy-D-glucose 3,5-epimerase | dTDP-4-oxo-6-deoxy-D-glucose ⇌ dTDP-4-oxo-L-rhamnose | cytosol | 5.1.3.13 | WP_086213276.1 | -
dTDP-6-deoxy-L-mannose:NADP+ 4-oxidoreductase | dTDP-rhamnose + NADP ⇌ NADPH + H+ + dTDP-4-oxo-L-rhamnose | cytosol | 1.1.1.133 | WP_086213278.1 | -
1D-myo-Inositol 3-phosphate phosphohydrolase | Inositol 3-phosphate + H2O → Phosphate + L-Inositol | cytosol | 3.1.3.25 | WP_086213080.1 | -

Genes: WP_086213276.1, WP_086213279.1, WP_086213277.1, WP_086213080.1, WP_086213278.1

Subsystem: Streptomycin biosynthesis